AGORA2 Enterococcus faecium E0680: Glycolysis/gluconeogenesis
Organism: Enterococcus faecium E0680
29 reactions and 43 genes.

reaction | equation | compartment | EC | gene rule | PMID
6PHBG: 6-phospho-beta-glucosidase | H2O + Salicin 6-phosphate => 2-(Hydroxymethyl)phenol + D-Glucose 6-phosphate | cytosol | 3.2.1.86 | OGK_RS17390 or OGK_RS14560 or OGK_RS07810 or OGK_RS06725 or OGK_RS17405 or OGK_RS07805 | -
G6PI: alpha-D-Glucose 6-phosphate ketol-isomerase | D-Glucose 6-phosphate <=> beta-D-glucose 6-phosphate | cytosol | 5.3.1.9 | OGK_RS08345 | -
G6PI3: beta-D-Glucose 6-phosphate ketol-isomerase | beta-D-glucose 6-phosphate <=> D-Fructose 6-phosphate | cytosol | 5.3.1.9 | OGK_RS08345 | -
PFK: Phosphofructokinase | ATP + D-Fructose 6-phosphate => ADP + D-Fructose 1,6-bisphosphate + H+ | cytosol | 2.7.1.11 | 1138886.3.1773_22.peg | -
FBA: Fructose-Bisphosphate Aldolase | D-Fructose 1,6-bisphosphate <=> Dihydroxyacetone phosphate + Glyceraldehyde 3-phosphate | cytosol | 4.1.2.13 | 1138886.3.1980_5.peg or 1138886.3.2272_5.peg | -
TPI: Triose-Phosphate Isomerase | Dihydroxyacetone phosphate <=> Glyceraldehyde 3-phosphate | cytosol | 5.3.1.1 | 1138886.3.287_45.peg | -
GAPD: Glyceraldehyde-3-Phosphate Dehydrogenase | Glyceraldehyde 3-phosphate + NAD+ + phosphate <=> 3-Phospho-D-glyceroyl phosphate + H+ + NADH | cytosol | 1.2.1.12, 1.2.1.59 | 1138886.3.285_11.peg or 1138886.3.900_11.peg | -
PGK: Phosphoglycerate Kinase | 3-Phospho-D-glycerate + ATP <=> 3-Phospho-D-glyceroyl phosphate + ADP | cytosol | 2.7.2.3 | 1138886.3.286_30.peg | -
FBP: Fructose-Bisphosphatase | D-Fructose 1,6-bisphosphate + H2O => D-Fructose 6-phosphate + phosphate | cytosol | 3.1.3.11 | 1138886.3.255_9.peg | -
PGI: Glucose-6-Phosphate Isomerase | D-Glucose 6-phosphate <=> D-Fructose 6-phosphate | cytosol | 5.3.1.9 | 1138886.3.472_27.peg | -
PGMT2: phosphoglucomutase | beta D-Glucose 1-phosphate <=> beta-D-glucose 6-phosphate | cytosol | 5.4.2.2 | OGK_RS17215 or OGK_RS16740 or OGK_RS06800 or OGK_RS16095 or OGK_RS18785 | -
PGMT: Phosphoglucomutase | D-Glucose 1-phosphate <=> D-Glucose 6-phosphate | cytosol | 5.4.2.2, 5.4.2.5, 5.4.2.8 | OGK_RS07820 | -
6PHBG2: Salicin 6 phosphate glucohydrolase | H2O + Salicin 6-phosphate => 2-(Hydroxymethyl)phenol + beta-D-glucose 6-phosphate | cytosol | 3.2.1.86 | OGK_RS17390 or OGK_RS14560 or OGK_RS07810 or OGK_RS17405 or OGK_RS06725 or OGK_RS07805 | -
AB6PGH: Arbutin 6-phosphate glucohydrolase | Arbutin 6-phosphate + H2O => D-Glucose 6-phosphate + Hydroquinone | cytosol | 3.2.1.86 | OGK_RS17390 or OGK_RS14560 or OGK_RS07810 or OGK_RS07805 or OGK_RS17405 or OGK_RS06725 | -
AB6PGH2: Arbutin 6-phosphate glucohydrolase | Arbutin 6-phosphate + H2O => beta-D-glucose 6-phosphate + Hydroquinone | cytosol | 3.2.1.86 | OGK_RS07810 or OGK_RS14560 or OGK_RS17405 or OGK_RS07805 or OGK_RS06725 or OGK_RS17390 | -
ACS: Acetyl Coenzyme A Synthetase | Acetate + ATP + CoA => Acetyl-CoA + AMP + Diphosphate | cytosol | 6.2.1.1 | - | -
PDHbr: pyruvate dehydrogenase (dihydrolipoamide) reversible | S-Acetyldihydrolipoamide + CoA <=> Acetyl-CoA + dihydrolipoamide | cytosol | 2.3.1.12 | OGK_RS10715 | -
PDHc: pyruvate dehydrogenase (dihydrolipoamide dehydrogenase) | dihydrolipoamide + NAD+ => H+ + lipoamide + NADH | cytosol | 1.8.1.4 | OGK_RS10710 or OGK_RS06315 | -
ALCD2x: alcohol dehydrogenase (ethanol) | Ethanol + NAD+ <=> Acetaldehyde + H+ + NADH | cytosol | 1.1.1.1, 1.1.1.71 | OGK_RS13065 or OGK_RS14535 | -
BGLA1: 6-phospho-beta-glucosidase | 6-Phospho-beta-D-glucosyl-(1,4)-D-glucose + H2O => D-Glucose 6-phosphate + D-glucose | cytosol | 3.2.1.86 | OGK_RS17390 or OGK_RS14560 or OGK_RS07810 or OGK_RS17405 or OGK_RS07805 or OGK_RS06725 | -
GALM1r: aldose 1-epimerase (glucose), reversible | beta D-glucose <=> D-glucose | cytosol | 5.1.3.3 | OGK_RS17065 or OGK_RS18790 or OGK_RS17220 or OGK_RS06210 | -
HEX1: Hexokinase (D-Glucose:ATP) | ATP + D-glucose => ADP + D-Glucose 6-phosphate + H+ | cytosol | 2.7.1.1, 2.7.1.2 | OGK_RS08470 | -
ENO: Enolase | D-Glycerate 2-phosphate <=> H2O + Phosphoenolpyruvate | cytosol | 4.2.1.11 | 1138886.3.288_3.peg | -
PYK: Pyruvate Kinase | ADP + H+ + Phosphoenolpyruvate => ATP + Pyruvate | cytosol | 2.7.1.40 | 1138886.3.1772_36.peg | -
LDH_L: L-Lactate Dehydrogenase | L-lactate + NAD+ <=> H+ + NADH + Pyruvate | cytosol | 1.1.1.27 | OGK_RS16265 or OGK_RS09995 | -
FRUK: fructose-1-phosphate kinase | ATP + D-Fructose 1-phosphate => ADP + D-Fructose 1,6-bisphosphate + H+ | cytosol | 2.7.1.56 | (OGK_RS07970 or OGK_RS13400) and (OGK_RS07970 or OGK_RS13400 or OGK_RS08905) | -
HEXb: ATPD-glucose 6-phosphotransferase | ATP + beta D-glucose => ADP + beta-D-glucose 6-phosphate + H+ | cytosol | 2.7.1.1 | OGK_RS08470 | -
PFK_2: Phosphofructokinase | ATP + D-Tagatose 6-phosphate => ADP + H+ + D-Tagatose 1,6-biphosphate | cytosol | 2.7.1.11 | ((OGK_RS13400 or OGK_RS07970) and (OGK_RS08905 or OGK_RS13400 or OGK_RS07970)) or OGK_RS14985 | -
PGM: Phosphoglycerate Mutase | D-Glycerate 2-phosphate <=> 3-Phospho-D-glycerate | cytosol | 5.4.2.1, 5.4.2.11, 5.4.2.12 | 1138886.3.1214_33.peg or 1138886.3.164_33.peg or 1138886.3.633_33.peg | -